Pathway: Metabolic pathways - Mariniflexile litorale (part 4 of 6)
KEGG pathway mlil01100
Organism: Mariniflexile litorale (Prokaryotes > Bacteria > Bacteroidota > Mariniflexile)
Derived from the reference map by orthology, which does not show that the pathway is active here.
Only part of this genome's gene assignments is listed here.

## Denitrification, nitrate => nitrogen (module M00529, partly present)
4) Nitrous oxide <=> Nitrogen. Nitrogen + 2 Ferricytochrome c + H2O <=> Nitrous oxide + 2 Ferrocytochrome c + 2 H+ (R02804, EC 1.7.2.4). Catalysed by nitrous-oxide reductase: nosZ (QLS71_008520).

## Molybdenum cofactor biosynthesis, GTP => molybdenum cofactor (module M00880, partly present)
1) GTP <=> (8S)-3',8-Cyclo-7,8-dihydroguanosine 5'-triphosphate. GTP + S-Adenosyl-L-methionine + Reduced acceptor <=> (8S)-3',8-Cyclo-7,8-dihydroguanosine 5'-triphosphate + 5'-Deoxyadenosine + L-Methionine + Acceptor (R09394, EC 4.1.99.22). Catalysed by GTP 3',8-cyclase: moaA (QLS71_018290).
2) (8S)-3',8-Cyclo-7,8-dihydroguanosine 5'-triphosphate <=> Precursor Z. (8S)-3',8-Cyclo-7,8-dihydroguanosine 5'-triphosphate + H2O <=> Precursor Z + Diphosphate (R11372, EC 4.6.1.17). Catalysed by cyclic pyranopterin monophosphate synthase: moaCB (QLS71_018295).
3) Precursor Z <=> Molybdopterin. Precursor Z + 2 Thiocarboxy-[sulfur-carrier protein] <=> Molybdopterin + 2 Sulfur-carrier protein (R09395, EC 2.8.1.12). Catalysed by molybdopterin synthase catalytic subunit: QLS71_018305.
4) Molybdopterin <=> Adenylated molybdopterin. Reaction R09726.
5) Adenylated molybdopterin <=> Molybdoenzyme molybdenum cofactor. Adenylated molybdopterin + Molybdate <=> Molybdoenzyme molybdenum cofactor + AMP + H2O (R09735, EC 2.10.1.1). Catalysed by molybdopterin molybdotransferase: QLS71_018335.

## UDP-MurNAc biosynthesis, Fru-6P => UDP-MurNAc (module M00995, partly present)
1) D-Fructose 6-phosphate <=> D-Glucosamine 6-phosphate. L-Glutamine + D-Fructose 6-phosphate <=> L-Glutamate + D-Glucosamine 6-phosphate (R00768, EC 2.6.1.16). Catalysed by glutamine---fructose-6-phosphate transaminase (isomerizing): glmS (QLS71_005910).
2) D-Glucosamine 6-phosphate <=> alpha-D-Glucosamine 1-phosphate. Reaction R02060.
3) alpha-D-Glucosamine 1-phosphate <=> N-Acetyl-alpha-D-glucosamine 1-phosphate. Reaction R05332.
4) N-Acetyl-alpha-D-glucosamine 1-phosphate <=> UDP-N-acetyl-alpha-D-glucosamine. Reaction R00416.
5) UDP-N-acetyl-alpha-D-glucosamine <=> UDP-N-acetyl-3-(1-carboxyvinyl)-D-glucosamine. Phosphoenolpyruvate + UDP-N-acetyl-alpha-D-glucosamine <=> UDP-N-acetyl-3-(1-carboxyvinyl)-D-glucosamine + Orthophosphate (R00660, EC 2.5.1.7). Catalysed by UDP-N-acetylglucosamine 1-carboxyvinyltransferase: murA (QLS71_018720).
6) UDP-N-acetyl-3-(1-carboxyvinyl)-D-glucosamine <=> UDP-N-acetylmuramate. UDP-N-acetylmuramate + NAD+ <=> UDP-N-acetyl-3-(1-carboxyvinyl)-D-glucosamine + NADH + H+ (R03191, EC 1.3.1.98). Catalysed by UDP-N-acetylmuramate dehydrogenase: murB (QLS71_003625). Alternatively: UDP-N-acetylmuramate + NADP+ <=> UDP-N-acetyl-3-(1-carboxyvinyl)-D-glucosamine + NADPH + H+ (R03192, EC 1.3.1.98). Catalysed by UDP-N-acetylmuramate dehydrogenase: murB.

## Phenylalanine biosynthesis, chorismate => phenylpyruvate => phenylalanine (module M00024, partly present)
1) Chorismate <=> Prephenate (R01715, EC 5.4.99.5). Catalysed by chorismate mutase: QLS71_004440.
2) Prephenate <=> Phenylpyruvate. Prephenate <=> Phenylpyruvate + H2O + CO2 (R01373, EC 4.2.1.51). Catalysed by prephenate dehydratase: QLS71_004455.
3) Phenylpyruvate <=> L-Phenylalanine. L-Phenylalanine + 2-Oxoglutarate <=> Phenylpyruvate + L-Glutamate (R00694, EC 2.6.1.1, 2.6.1.9). Catalysed by aspartate aminotransferase: QLS71_003620, QLS71_003975; histidinol-phosphate aminotransferase: hisC.

## Tyrosine biosynthesis, chorismate => HPP => tyrosine (module M00025, partly present)
1) Chorismate <=> Prephenate. Reaction R01715 (QLS71_004440), as in step 1 of module M00024.
2) Prephenate <=> 3-(4-Hydroxyphenyl)pyruvate. Prephenate + NAD+ <=> 3-(4-Hydroxyphenyl)pyruvate + CO2 + NADH + H+ (R01728, EC 1.3.1.12). Catalysed by prephenate dehydrogenase: QLS71_004445.
3) 3-(4-Hydroxyphenyl)pyruvate <=> L-Tyrosine. L-Tyrosine + 2-Oxoglutarate <=> 3-(4-Hydroxyphenyl)pyruvate + L-Glutamate (R00734, EC 2.6.1.1, 2.6.1.9). Catalysed by aspartate aminotransferase: QLS71_003620, QLS71_003975; histidinol-phosphate aminotransferase: hisC.

## C1-unit interconversion, prokaryotes (module M00140, partly present)
1) Tetrahydrofolate <=> 5,10-Methylenetetrahydrofolate. Reaction R00945 (glyA), as in step 1 of module M00346.
2) 5,10-Methylenetetrahydrofolate <=> 5,10-Methenyltetrahydrofolate. 5,10-Methylenetetrahydrofolate + NADP+ <=> 5,10-Methenyltetrahydrofolate + NADPH (R01220, EC 1.5.1.5). Catalysed by methylenetetrahydrofolate dehydrogenase (NADP+) / methenyltetrahydrofolate cyclohydrolase: QLS71_003415.
3) 5,10-Methenyltetrahydrofolate <=> 10-Formyltetrahydrofolate. 5,10-Methenyltetrahydrofolate + H2O <=> 10-Formyltetrahydrofolate + H+ (R01655, EC 3.5.4.9). Catalysed by methylenetetrahydrofolate dehydrogenase (NADP+) / methenyltetrahydrofolate cyclohydrolase: QLS71_003415.
4) 10-Formyltetrahydrofolate <=> Tetrahydrofolate. Reaction R00943.

## Hydroxyproline degradation, trans-4-hydroxy-L-proline => 2-oxoglutarate (module M00948, partly present)
1) Hydroxyproline <=> cis-4-Hydroxy-D-proline (R03296, EC 5.1.1.8). Catalysed by 4-hydroxyproline epimerase: QLS71_014470.
2) cis-4-Hydroxy-D-proline <=> 1-Pyrroline-4-hydroxy-2-carboxylate. Reaction R11428.
3) 1-Pyrroline-4-hydroxy-2-carboxylate <=> 2,5-Dioxopentanoate. 1-Pyrroline-4-hydroxy-2-carboxylate + H2O <=> 2,5-Dioxopentanoate + Ammonia (R02280, EC 3.5.4.22). Catalysed by 1-pyrroline-4-hydroxy-2-carboxylate deaminase: QLS71_014480.
4) 2,5-Dioxopentanoate <=> 2-Oxoglutarate. 2,5-Dioxopentanoate + NADP+ + H2O <=> 2-Oxoglutarate + NADPH + H+ (R00264, EC 1.2.1.26, 1.2.1.3). Catalysed by aldehyde dehydrogenase (NAD+): QLS71_017110; 2,5-dioxopentanoate dehydrogenase: QLS71_001590, QLS71_014475.

## Thiamine salvage pathway, HMP/HET => TMP (module M00899, partly present)
1) 5-(2-Hydroxyethyl)-4-methylthiazole <=> 4-Methyl-5-(2-phosphooxyethyl)thiazole. Reaction R04448.
2) New starting compound: 4-Amino-5-hydroxymethyl-2-methylpyrimidine <=> 4-Amino-2-methyl-5-(phosphooxymethyl)pyrimidine. ATP + 4-Amino-5-hydroxymethyl-2-methylpyrimidine <=> ADP + 4-Amino-2-methyl-5-(phosphooxymethyl)pyrimidine (R03471, EC 2.7.1.49). Catalysed by hydroxymethylpyrimidine/phosphomethylpyrimidine kinase: QLS71_007105.
3) 4-Amino-2-methyl-5-(phosphooxymethyl)pyrimidine <=> 4-Amino-5-hydroxymethyl-2-methylpyrimidine diphosphate. Reaction R04509 (QLS71_007105), as in step 7 of module M00127.
4) 4-Amino-5-hydroxymethyl-2-methylpyrimidine diphosphate + 4-Methyl-5-(2-phosphooxyethyl)thiazole <=> Thiamin monophosphate. 4-Amino-5-hydroxymethyl-2-methylpyrimidine diphosphate + 4-Methyl-5-(2-phosphooxyethyl)thiazole <=> Diphosphate + Thiamin monophosphate (R03223, EC 2.5.1.3). Catalysed by thiamine-phosphate pyrophosphorylase: thiE, QLS71_007110.

## Propanoyl-CoA metabolism, propanoyl-CoA => succinyl-CoA (module M00741, partly present)
1) Propanoyl-CoA <=> (S)-Methylmalonyl-CoA. Reaction R01859.
2) (S)-Methylmalonyl-CoA <=> (R)-Methylmalonyl-CoA. (R)-Methylmalonyl-CoA <=> (S)-Methylmalonyl-CoA (R02765, EC 5.1.99.1). Catalysed by methylmalonyl-CoA/ethylmalonyl-CoA epimerase: mce (QLS71_007205), mce (QLS71_009750).
3) (R)-Methylmalonyl-CoA <=> Succinyl-CoA (R00833, EC 5.4.99.2). Catalysed by methylmalonyl-CoA mutase: QLS71_003155, scpA (QLS71_003165), QLS71_009780, scpA (QLS71_009785).

## Assimilatory nitrate reduction, nitrate => ammonia (module M00531, partly present)
1) Nitrate <=> Nitrite. Nitrite + H2O + 2 Oxidized ferredoxin <=> Nitrate + 2 Reduced ferredoxin (R00791, EC 1.7.7.2). Catalysed by ferredoxin-nitrate reductase: QLS71_015060.
2) Nitrite <=> Ammonia. Ammonia + 3 NAD+ + 2 H2O <=> Nitrite + 3 NADH + 3 H+ (R00787, EC 1.7.1.15). Catalysed by nitrite reductase (NADH) large subunit: nirB (QLS71_015010); nitrite reductase (NADH) small subunit: nirD (QLS71_015015).

## Guanine ribonucleotide degradation, GMP => Urate (module M00959, partly present)
1) GMP <=> Guanosine. GMP + H2O <=> Guanosine + Orthophosphate (R01227, EC 3.1.3.5). Catalysed by 5'-nucleotidase: QLS71_019145; 5'/3'-nucleotidase: surE (QLS71_010480).
2) Guanosine <=> Guanine. Guanosine + Orthophosphate <=> Guanine + alpha-D-Ribose 1-phosphate (R02147, EC 2.4.2.1). Catalysed by purine-nucleoside phosphorylase: QLS71_009870; purine-nucleoside phosphorylase: deoD (QLS71_015610); purine/pyrimidine-nucleoside phosphorylase: QLS71_007510.
3) Guanine <=> Xanthine. Reaction R01676.
4) Xanthine <=> Urate. Reaction R02103 or R02107.

## Zeaxanthin biosynthesis, lycopene => beta-carotene => zeaxanthin (module M01045, partly present)
1) Lycopene <=> gamma-Carotene. Reaction R05341.
2) gamma-Carotene <=> beta-Carotene. Reaction R03824.
3) beta-Carotene => beta-Cryptoxanthin. beta-Carotene + 2 Reduced ferredoxin + H+ + Oxygen <=> beta-Cryptoxanthin + 2 Oxidized ferredoxin + H2O (R07558, EC 1.14.15.24). Catalysed by beta-carotene 3-hydroxylase: QLS71_001730.
4) beta-Cryptoxanthin => Zeaxanthin. beta-Cryptoxanthin + 2 Reduced ferredoxin + H+ + Oxygen <=> Zeaxanthin + 2 Oxidized ferredoxin + H2O (R07559, EC 1.14.15.24). Catalysed by beta-carotene 3-hydroxylase: QLS71_001730.

## Further reactions
  (S)-3-Hydroxyhexadecanoyl-CoA <=> 3-Oxopalmitoyl-CoA. (S)-3-Hydroxyhexadecanoyl-CoA + NAD+ <=> 3-Oxopalmitoyl-CoA + NADH + H+ (R04737, EC 1.1.1.35). Catalysed by 3-hydroxyacyl-CoA dehydrogenase: QLS71_011090.
  3-Oxopalmitoyl-CoA <=> Tetradecanoyl-CoA + Acetyl-CoA. Tetradecanoyl-CoA + Acetyl-CoA <=> CoA + 3-Oxopalmitoyl-CoA (R03991, EC 2.3.1.16). Catalysed by acetyl-CoA acyltransferase: QLS71_011085.
  (S)-3-Hydroxytetradecanoyl-CoA <=> 3-Oxotetradecanoyl-CoA. (S)-3-Hydroxytetradecanoyl-CoA + NAD+ <=> 3-Oxotetradecanoyl-CoA + NADH (R04739, EC 1.1.1.35). Catalysed by 3-hydroxyacyl-CoA dehydrogenase: QLS71_011090.
  3-Oxotetradecanoyl-CoA <=> Lauroyl-CoA + Acetyl-CoA. Lauroyl-CoA + Acetyl-CoA <=> CoA + 3-Oxotetradecanoyl-CoA (R03858, EC 2.3.1.16). Catalysed by acetyl-CoA acyltransferase: QLS71_011085.
  (S)-3-Hydroxydodecanoyl-CoA <=> 3-Oxododecanoyl-CoA. (S)-3-Hydroxydodecanoyl-CoA + NAD+ <=> 3-Oxododecanoyl-CoA + NADH + H+ (R04741, EC 1.1.1.35). Catalysed by 3-hydroxyacyl-CoA dehydrogenase: QLS71_011090.
  3-Oxododecanoyl-CoA <=> Decanoyl-CoA + Acetyl-CoA. Decanoyl-CoA + Acetyl-CoA <=> CoA + 3-Oxododecanoyl-CoA (R04742, EC 2.3.1.16). Catalysed by acetyl-CoA acyltransferase: QLS71_011085.
  (S)-Hydroxydecanoyl-CoA <=> 3-Oxodecanoyl-CoA. (S)-Hydroxydecanoyl-CoA + NAD+ <=> 3-Oxodecanoyl-CoA + NADH + H+ (R04743, EC 1.1.1.35). Catalysed by 3-hydroxyacyl-CoA dehydrogenase: QLS71_011090.
  3-Oxodecanoyl-CoA <=> Octanoyl-CoA + Acetyl-CoA. Octanoyl-CoA + Acetyl-CoA <=> CoA + 3-Oxodecanoyl-CoA (R03778, EC 2.3.1.16). Catalysed by acetyl-CoA acyltransferase: QLS71_011085.
  (S)-3-Hydroxyoctanoyl-CoA <=> 3-Oxooctanoyl-CoA. (S)-3-Hydroxyoctanoyl-CoA + NAD+ <=> 3-Oxooctanoyl-CoA + NADH + H+ (R04745, EC 1.1.1.35). Catalysed by 3-hydroxyacyl-CoA dehydrogenase: QLS71_011090.
  3-Oxooctanoyl-CoA <=> Hexanoyl-CoA + Acetyl-CoA. Hexanoyl-CoA + Acetyl-CoA <=> CoA + 3-Oxooctanoyl-CoA (R04747, EC 2.3.1.16). Catalysed by acetyl-CoA acyltransferase: QLS71_011085.
  (S)-Hydroxyhexanoyl-CoA <=> 3-Oxohexanoyl-CoA. (S)-Hydroxyhexanoyl-CoA + NAD+ <=> 3-Oxohexanoyl-CoA + NADH + H+ (R04748, EC 1.1.1.35). Catalysed by 3-hydroxyacyl-CoA dehydrogenase: QLS71_011090.
  3-Oxohexanoyl-CoA <=> Butanoyl-CoA + Acetyl-CoA. Acetyl-CoA + Butanoyl-CoA <=> CoA + 3-Oxohexanoyl-CoA (R01177, EC 2.3.1.16, 2.3.1.9). Catalysed by acetyl-CoA C-acetyltransferase: QLS71_000060; acetyl-CoA acyltransferase: QLS71_011085.
  Crotonoyl-CoA <=> (S)-3-Hydroxybutanoyl-CoA. (S)-3-Hydroxybutanoyl-CoA <=> Crotonoyl-CoA + H2O (R03026, EC 4.2.1.150). Catalysed by short-chain-enoyl-CoA hydratase: QLS71_006385.
  (S)-3-Hydroxybutanoyl-CoA <=> Acetoacetyl-CoA. (S)-3-Hydroxybutanoyl-CoA + NAD+ <=> Acetoacetyl-CoA + NADH + H+ (R01975, EC 1.1.1.35). Catalysed by 3-hydroxyacyl-CoA dehydrogenase: QLS71_011090.
  3-Oxopropanoate <=> 3-Hydroxypropanoate. 3-Hydroxypropanoate + NADP+ <=> 3-Oxopropanoate + NADPH + H+ (R09289, EC 1.1.1.-). Catalysed by 3-hydroxy acid dehydrogenase / malonic semialdehyde reductase: QLS71_007715.
  Catechol <=> 2-Hydroxymuconate semialdehyde. Catechol + Oxygen <=> 2-Hydroxymuconate semialdehyde (R00816, EC 1.13.11.2). Catalysed by catechol 2,3-dioxygenase: QLS71_006380.
  4-Methylcatechol <=> 2-Hydroxy-5-methyl-cis,cis-muconic semialdehyde. 4-Methylcatechol + Oxygen <=> 2-Hydroxy-5-methyl-cis,cis-muconic semialdehyde (R05295, EC 1.13.11.2). Catalysed by catechol 2,3-dioxygenase: QLS71_006380.
  3-Oxo-OPC8-CoA <=> OPC6-CoA. OPC6-CoA + Acetyl-CoA <=> CoA + 3-Oxo-OPC8-CoA (R07891, EC 2.3.1.16). Catalysed by acetyl-CoA acyltransferase: QLS71_011085.
  3-Oxo-OPC6-CoA <=> OPC4-CoA. OPC4-CoA + Acetyl-CoA <=> CoA + 3-Oxo-OPC6-CoA (R07895, EC 2.3.1.16). Catalysed by acetyl-CoA acyltransferase: QLS71_011085.
  3-Oxo-OPC4-CoA <=> (+)-7-Isojasmonic acid CoA. (+)-7-Isojasmonic acid CoA + Acetyl-CoA <=> CoA + 3-Oxo-OPC4-CoA (R07899, EC 2.3.1.16). Catalysed by acetyl-CoA acyltransferase: QLS71_011085.
  (2S)-Ethylmalonyl-CoA <=> (2R)-Ethylmalonyl-CoA (R09979, EC 5.1.99.1). Catalysed by methylmalonyl-CoA/ethylmalonyl-CoA epimerase: mce.
  2-Oxoglutarate <=> L-Glutamate. L-Glutamate + NADP+ + H2O <=> 2-Oxoglutarate + Ammonia + NADPH + H+ (R00248, EC 1.4.1.13, 1.4.1.4). Catalysed by glutamate dehydrogenase (NADP+): gdhA (QLS71_006010); glutamate synthase (NADPH) large chain: gltB (QLS71_008170); glutamate synthase (NADPH) small chain: QLS71_008165.
  D-Erythrose 4-phosphate + Glycerone phosphate <=> Sedoheptulose 1,7-bisphosphate. Sedoheptulose 1,7-bisphosphate <=> Glycerone phosphate + D-Erythrose 4-phosphate (R01829, EC 4.1.2.13). Catalysed by fructose-bisphosphate aldolase, class II: fbaA.
  5-Oxopentanoate <=> Glutarate. 5-Oxopentanoate + NAD+ + H2O <=> Glutarate + NADH + H+ (R02401, EC 1.2.1.20). Catalysed by succinate-semialdehyde dehydrogenase / glutarate-semialdehyde dehydrogenase: QLS71_012340, QLS71_016115, QLS71_016280.
  Glutaryl-CoA <=> Crotonoyl-CoA. Glutaryl-CoA + Electron-transferring flavoprotein <=> Crotonoyl-CoA + Reduced electron-transferring flavoprotein + CO2 (R02488, EC 1.3.8.6). Catalysed by glutaryl-CoA dehydrogenase: QLS71_005210.
  Uridine <=> alpha-D-Ribose 1-phosphate. Uridine + Orthophosphate <=> Uracil + alpha-D-Ribose 1-phosphate (R01876, EC 2.4.2.2, 2.4.2.3). Catalysed by uridine phosphorylase: QLS71_014865; purine/pyrimidine-nucleoside phosphorylase: QLS71_007510.
  2-Methoxy-6-all-trans-polyprenyl-1,4-benzoquinol <=> 5-Methoxy-2-methyl-3-(all-trans-polyprenyl)benzene-1,4-diol. S-Adenosyl-L-methionine + 2-Methoxy-6-all-trans-polyprenyl-1,4-benzoquinol <=> S-Adenosyl-L-homocysteine + 5-Methoxy-2-methyl-3-(all-trans-polyprenyl)benzene-1,4-diol (R09737, EC 2.1.1.201). Catalysed by demethylmenaquinone methyltransferase / 2-methoxy-6-polyprenyl-1,4-benzoquinol methylase: ubiE.
  D-Xylulose <=> D-Xylulose 5-phosphate. ATP + D-Xylulose <=> ADP + D-Xylulose 5-phosphate (R01639, EC 2.7.1.17). Catalysed by xylulokinase: QLS71_004845.
  Cob(II)yrinate a,c diamide <=> Adenosyl cobyrinate a,c diamide. 2 ATP + 2 Cob(II)yrinate a,c diamide + [Reduced NADPH---hemoprotein reductase] <=> 2 Triphosphate + 2 Adenosyl cobyrinate a,c diamide + [Oxidized NADPH---hemoprotein reductase] (R12184, EC 2.5.1.17). Catalysed by cob(I)alamin adenosyltransferase: QLS71_012930.
  2-Hydroxy-6-ketononatrienedioate <=> 2-Hydroxy-2,4-pentadienoate. 2-Hydroxy-6-ketononatrienedioate + H2O <=> 2-Hydroxy-2,4-pentadienoate + Fumarate (R06789, EC 3.7.1.14). Catalysed by 2-hydroxy-6-oxonona-2,4-dienedioate hydrolase: QLS71_010500.
  (GlcA)2 (GlcNAc)2 (S)2 <=> (GlcA)2 (GlcNAc)1 (S)2. G13038 + H2O <=> G13039 + N-Acetyl-D-glucosamine (R07816, EC 3.2.1.50). Catalysed by alpha-N-acetylglucosaminidase: QLS71_001400.
  (3S)-3-Hydroxyadipyl-CoA <=> 3-Oxoadipyl-CoA. (3S)-3-Hydroxyadipyl-CoA + NAD+ <=> 3-Oxoadipyl-CoA + NADH + H+ (R06941, EC 1.1.1.157). Catalysed by 3-hydroxybutyryl-CoA dehydrogenase: QLS71_017270.
  3-Oxoadipyl-CoA <=> Succinyl-CoA. Succinyl-CoA + Acetyl-CoA <=> CoA + 3-Oxoadipyl-CoA (R00829, EC 2.3.1.16). Catalysed by acetyl-CoA acyltransferase: QLS71_011085.
  Coproporphyrin III <=> Fe-coproporphyrin III. Fe-coproporphyrin III + 2 H+ <=> Coproporphyrin III + Fe2+ (R11329, EC 4.99.1.9). Catalysed by protoporphyrin/coproporphyrin ferrochelatase: hemH.
  (Z)-But-2-ene-1,2,3-tricarboxylate <=> (2S,3R)-3-Hydroxybutane-1,2,3-tricarboxylate. (2S,3R)-3-Hydroxybutane-1,2,3-tricarboxylate <=> (Z)-But-2-ene-1,2,3-tricarboxylate + H2O (R04425, EC 4.2.1.99). Catalysed by aconitate hydratase A / 2-methylisocitrate dehydratase: QLS71_013430.
  L-Leucine <=> 4-Methyl-2-oxopentanoate. L-Leucine + 2-Oxoglutarate <=> 4-Methyl-2-oxopentanoate + L-Glutamate (R01090, EC 2.6.1.42). Catalysed by branched-chain amino acid aminotransferase: QLS71_011305, QLS71_018760.
  3-Methylcrotonyl-CoA <=> 3-Methylglutaconyl-CoA. ATP + 3-Methylcrotonyl-CoA + HCO3- <=> ADP + Orthophosphate + 3-Methylglutaconyl-CoA (R04138, EC 6.4.1.4). Catalysed by 3-methylcrotonyl-CoA carboxylase beta subunit: QLS71_018025.
  (S)-3-Hydroxy-3-methylglutaryl-CoA <=> Acetoacetate. (S)-3-Hydroxy-3-methylglutaryl-CoA <=> Acetyl-CoA + Acetoacetate (R01360, EC 4.1.3.4). Catalysed by hydroxymethylglutaryl-CoA lyase: QLS71_019055.
  D-Glyceraldehyde 3-phosphate + Pyruvate <=> 1-Deoxy-D-xylulose 5-phosphate. Pyruvate + D-Glyceraldehyde 3-phosphate <=> 1-Deoxy-D-xylulose 5-phosphate + CO2 (R05636, EC 2.2.1.7). Catalysed by 1-deoxy-D-xylulose-5-phosphate synthase: dxs (QLS71_008380).
  Oxaloacetate <=> L-Aspartate. L-Aspartate + 2-Oxoglutarate <=> Oxaloacetate + L-Glutamate (R00355, EC 2.6.1.1). Catalysed by aspartate aminotransferase: QLS71_003620, QLS71_003975.
  Anthraniloyl-CoA <=> 2-Methylquinolin-4-ol. Anthraniloyl-CoA + 2 Malonyl-CoA <=> 2-Methylquinolin-4-ol + 3 CO2 + 3 CoA (R12049, EC 2.3.1.-). Catalysed by acyl carrier protein: QLS71_016900.
  Indoleglycerol phosphate <=> Indole. Indoleglycerol phosphate <=> Indole + D-Glyceraldehyde 3-phosphate (R02340, EC 4.2.1.20). Catalysed by tryptophan synthase alpha chain: trpA; tryptophan synthase beta chain: trpB.
  Acetate <=> Acetyl-CoA. ATP + Acetate + CoA <=> AMP + Diphosphate + Acetyl-CoA (R00235, EC 6.2.1.1). Catalysed by acetyl-CoA synthetase: acs (QLS71_018400).
  L-Gulonate <=> L-Gulono-1,4-lactone. L-Gulono-1,4-lactone + H2O <=> L-Gulonate (R02933, EC 3.1.1.17). Catalysed by gluconolactonase: QLS71_015485.
  2-Amino-3-carboxymuconate semialdehyde <=> 2-Aminomuconate semialdehyde. 2-Amino-3-carboxymuconate semialdehyde <=> 2-Aminomuconate semialdehyde + CO2 (R04323, EC 4.1.1.45). Catalysed by aminocarboxymuconate-semialdehyde decarboxylase: QLS71_003735.
  5,10-Methylenetetrahydrofolate <=> 5-Methyltetrahydrofolate. 5-Methyltetrahydrofolate + NAD+ <=> 5,10-Methylenetetrahydrofolate + NADH + H+ (R07168, EC 1.5.1.54). Catalysed by methylenetetrahydrofolate reductase (NADH): metF (QLS71_004490).
  2-Oxo-3-hydroxy-4-phosphobutanoate <=> O-Phospho-4-hydroxy-L-threonine. O-Phospho-4-hydroxy-L-threonine + 2-Oxoglutarate <=> 2-Oxo-3-hydroxy-4-phosphobutanoate + L-Glutamate (R05085, EC 2.6.1.52). Catalysed by phosphoserine aminotransferase: serC.
  3-Amino-2-oxopropyl phosphate <=> Pyridoxine phosphate. 3-Amino-2-oxopropyl phosphate + 1-Deoxy-D-xylulose 5-phosphate <=> Pyridoxine phosphate + Orthophosphate + 2 H2O (R05838, EC 2.6.99.2). Catalysed by pyridoxine 5-phosphate synthase: QLS71_004950.
  Pyridoxine phosphate <=> Pyridoxal phosphate. Pyridoxine phosphate + Oxygen <=> Hydrogen peroxide + Pyridoxal phosphate (R00278, EC 1.4.3.5). Catalysed by pyridoxamine 5'-phosphate oxidase: pdxH (QLS71_015795).
  D-Glyceraldehyde 3-phosphate <=> 3-Phospho-D-glycerate. D-Glyceraldehyde 3-phosphate + NADP+ + H2O <=> 3-Phospho-D-glycerate + NADPH + H+ (R01058, EC 1.2.1.9). Catalysed by glyceraldehyde-3-phosphate dehydrogenase (NADP+): QLS71_004735.
  IMP <=> Inosine. IMP + H2O <=> Inosine + Orthophosphate (R01126, EC 3.1.3.5). Catalysed by 5'-nucleotidase: QLS71_019145; 5'/3'-nucleotidase: surE.
  AMP <=> Adenosine. AMP + H2O <=> Adenosine + Orthophosphate (R00183, EC 3.1.3.5). Catalysed by 5'-nucleotidase: QLS71_019145; 5'/3'-nucleotidase: surE.
  Inosine <=> Hypoxanthine. Inosine + Orthophosphate <=> Hypoxanthine + alpha-D-Ribose 1-phosphate (R01863, EC 2.4.2.1). Catalysed by purine-nucleoside phosphorylase: QLS71_009870; purine-nucleoside phosphorylase: deoD; purine/pyrimidine-nucleoside phosphorylase: QLS71_007510.
  Thiamin monophosphate <=> Thiamine. Thiamin monophosphate + H2O <=> Thiamine + Orthophosphate (R02135, EC 3.1.3.1, 3.1.3.100). Catalysed by alkaline phosphatase: QLS71_000660; ribosome biogenesis GTPase / thiamine phosphate phosphatase: rsgA (QLS71_004430).
  UDP-N-acetyl-alpha-D-glucosamine <=> UDP-2-acetamido-2,6-dideoxy-beta-L-arabino-hexos-4-ulose. UDP-N-acetyl-alpha-D-glucosamine <=> UDP-2-acetamido-2,6-dideoxy-beta-L-arabino-hexos-4-ulose + H2O (R09697, EC 4.2.1.115). Catalysed by UDP-N-acetylglucosamine 4,6-dehydratase: pseB (QLS71_006880).
  2-trans,6-trans-Farnesal <=> Farnesoic acid. 2-trans,6-trans-Farnesal + NAD+ + H2O <=> Farnesoic acid + NADH + H+ (R08146, EC 1.2.1.3). Catalysed by aldehyde dehydrogenase (NAD+): QLS71_017110.
  N-Formimino-L-glutamate <=> L-Glutamate. N-Formimino-L-glutamate + H2O <=> L-Glutamate + Formamide (R02285, EC 3.5.3.8). Catalysed by formiminoglutamase: QLS71_004150, QLS71_017970.
  Dethiobiotin <=> Biotin. Dethiobiotin + Sulfur donor + 2 S-Adenosyl-L-methionine + 2 e- + 2 H+ <=> Biotin + 2 L-Methionine + 2 5'-Deoxyadenosine (R01078, EC 2.8.1.6). Catalysed by biotin synthase: bioB (QLS71_005970).
  L-Threonine <=> 2-Oxobutanoate. L-Threonine <=> 2-Oxobutanoate + Ammonia (R00996, EC 4.3.1.19). Catalysed by threonine dehydratase: ilvA (QLS71_004730).
  (Gal)1 (GlcNAc)2 (S)1 <=> (Gal)1 (GlcNAc)1 (S)1. G13074 + H2O <=> G01391 + N-Acetyl-D-glucosamine (R07809, EC 3.2.1.52). Catalysed by hexosaminidase: QLS71_001300, QLS71_002805.
  (Gal)1 (GlcNAc)2 (S)2 <=> (Gal)1 (GlcNAc)1 (S)1. G13073 + H2O <=> G01391 + N-Acetyl-D-glucosamine 6-sulfate (R07810, EC 3.2.1.52). Catalysed by hexosaminidase: QLS71_001300, QLS71_002805.
  7,8-Dihydroneopterin 3'-triphosphate <=> 6-Pyruvoyltetrahydropterin. 7,8-Dihydroneopterin 3'-triphosphate <=> 6-Pyruvoyltetrahydropterin + Triphosphate (R04286, EC 4.2.3.12). Catalysed by 6-pyruvoyltetrahydropterin/6-carboxytetrahydropterin synthase: QLS71_007350, QLS71_012735.
  L-Serine <=> O-Acetyl-L-serine. L-Serine + Acetyl-CoA <=> O-Acetyl-L-serine + CoA (R00586, EC 2.3.1.30). Catalysed by serine O-acetyltransferase: epsC (QLS71_004515).
  Ammonia <=> L-Glutamine. ATP + L-Glutamate + Ammonia <=> ADP + Orthophosphate + L-Glutamine (R00253, EC 6.3.1.2). Catalysed by glutamine synthetase: QLS71_011180, QLS71_011185.
  2,4-Bis(acetamido)-2,4,6-trideoxy-beta-L-altropyranose <=> Pseudaminic acid. 2,4-Bis(acetamido)-2,4,6-trideoxy-beta-L-altropyranose + Phosphoenolpyruvate + H2O <=> Pseudaminic acid + Orthophosphate (R09841, EC 2.5.1.97). Catalysed by pseudaminic acid synthase: pseI (QLS71_006835).
  (2R)-3-Sulfolactate <=> 3-Sulfopyruvate. (2R)-3-Sulfolactate + NAD+ <=> 3-Sulfopyruvate + NADH + H+ (R07136, EC 1.1.1.37). Catalysed by malate dehydrogenase: mdh.
  N-Acetylornithine <=> L-Ornithine. N-Acetylornithine + H2O <=> Acetate + L-Ornithine (R00669, EC 3.5.1.16). Catalysed by acetylornithine deacetylase: QLS71_004615.
  4-Fumarylacetoacetate <=> Acetoacetate + Fumarate. Acetoacetate + Fumarate <=> 4-Fumarylacetoacetate + H2O (R01364, EC 3.7.1.2). Catalysed by fumarylacetoacetase: fahA (QLS71_000050).
  3-Dehydrosphinganine <=> Sphinganine. Sphinganine + NADP+ <=> 3-Dehydrosphinganine + NADPH + H+ (R02978, EC 1.1.1.102). Catalysed by 3-dehydrosphinganine reductase: QLS71_018135.
  L-Ribulose 5-phosphate <=> D-Xylulose 5-phosphate (R05850, EC 5.1.3.4). Catalysed by L-ribulose-5-phosphate 4-epimerase: QLS71_009610.
  L-Serine <=> Pyruvate. L-Serine <=> Pyruvate + Ammonia (R00220, EC 4.3.1.17, 4.3.1.19). Catalysed by L-serine dehydratase: QLS71_017095; threonine dehydratase: ilvA.
  3-Aminopropanal <=> beta-Alanine. 3-Aminopropanal + NAD+ + H2O <=> beta-Alanine + NADH + H+ (R00904, EC 1.2.1.3). Catalysed by aldehyde dehydrogenase (NAD+): QLS71_017110.
  L-Histidine <=> Hercynine. L-Histidine + 3 S-Adenosyl-L-methionine + H+ <=> Hercynine + 3 S-Adenosyl-L-homocysteine (R01169, EC 2.1.1.44). Catalysed by L-histidine Nalpha-methyltransferase: QLS71_011415.
  UDP-2-acetamido-2-deoxy-alpha-D-ribo-hex-3-uluronate <=> UDP-2-acetamido-3-amino-2,3-dideoxy-alpha-D-glucuronate. UDP-2-acetamido-2-deoxy-alpha-D-ribo-hex-3-uluronate + L-Glutamate <=> UDP-2-acetamido-3-amino-2,3-dideoxy-alpha-D-glucuronate + 2-Oxoglutarate (R10141, EC 2.6.1.98). Catalysed by UDP-2-acetamido-2-deoxy-ribo-hexuluronate aminotransferase: QLS71_004825.
  L-Arginine <=> Agmatine. L-Arginine <=> Agmatine + CO2 (R00566, EC 4.1.1.19). Catalysed by arginine decarboxylase: QLS71_009715.
  N4-Acetylaminobutanal <=> 4-Acetamidobutanoate. N4-Acetylaminobutanal + NAD+ + H2O <=> 4-Acetamidobutanoate + NADH + H+ (R05050, EC 1.2.1.3). Catalysed by aldehyde dehydrogenase (NAD+): QLS71_017110.
  L-Tyrosine <=> 3,4-Dihydroxy-L-phenylalanine. L-Tyrosine + Oxygen <=> 3,4-Dihydroxy-L-phenylalanine + H2O (R00731, EC 1.14.18.1). Catalysed by tyrosinase: QLS71_016425.
  (S)-Malate <=> Pyruvate + CO2. (S)-Malate + NADP+ <=> Pyruvate + CO2 + NADPH + H+ (R00216, EC 1.1.1.40). Catalysed by malate dehydrogenase (oxaloacetate-decarboxylating)(NADP+): QLS71_008825.
  1-Acyl-sn-glycerol 3-phosphate <=> Phosphatidate. Phosphatidate + CoA <=> 1-Acyl-sn-glycerol 3-phosphate + Acyl-CoA (R02241, EC 2.3.1.51). Catalysed by 1-acyl-sn-glycerol-3-phosphate acyltransferase: QLS71_006070, QLS71_006575.
  alpha-Carotene <=> Zeinoxanthin. alpha-Carotene + 2 Reduced ferredoxin + H+ + Oxygen <=> Zeinoxanthin + 2 Oxidized ferredoxin + H2O (R07530, EC 1.14.15.24). Catalysed by beta-carotene 3-hydroxylase: QLS71_001730.
  Canthaxanthin <=> Phoenicoxanthin. Canthaxanthin + 2 Reduced ferredoxin + H+ + Oxygen <=> Phoenicoxanthin + 2 Oxidized ferredoxin + H2O (R07568, EC 1.14.15.24). Catalysed by beta-carotene 3-hydroxylase: QLS71_001730.
  Phoenicoxanthin <=> Astaxanthin. Phoenicoxanthin + 2 Reduced ferredoxin + H+ + Oxygen <=> Astaxanthin + 2 Oxidized ferredoxin + H2O (R07572, EC 1.14.15.24). Catalysed by beta-carotene 3-hydroxylase: QLS71_001730.
  1,6-Anhydro-N-acetyl-beta-muramate <=> N-Acetylmuramic acid 6-phosphate. ATP + 1,6-Anhydro-N-acetyl-beta-muramate + H2O <=> ADP + N-Acetylmuramic acid 6-phosphate (R12755, EC 2.7.1.170). Catalysed by anhydro-N-acetylmuramic acid kinase: QLS71_009895.
  Succinate semialdehyde <=> Succinate. Succinate semialdehyde + NAD+ + H2O <=> Succinate + NADH + H+ (R00713, EC 1.2.1.16). Catalysed by succinate-semialdehyde dehydrogenase / glutarate-semialdehyde dehydrogenase: QLS71_012340, QLS71_016115, QLS71_016280.
  Succinate semialdehyde <=> Succinate. Succinate semialdehyde + NADP+ + H2O <=> Succinate + NADPH + H+ (R00714, EC 1.2.1.16, 1.2.1.79). Catalysed by succinate-semialdehyde dehydrogenase / glutarate-semialdehyde dehydrogenase: QLS71_012340, QLS71_016115, QLS71_016280.
  alpha-D-Glucose 6-phosphate <=> D-Glucose 1-phosphate. D-Glucose 1-phosphate <=> alpha-D-Glucose 6-phosphate (R00959, EC 5.4.2.2). Catalysed by phosphoglucomutase: QLS71_002055.
  Pectin <=> Pectate. Pectin + n H2O <=> n Methanol + Pectate (R02362, EC 3.1.1.11). Catalysed by pectinesterase: QLS71_018855.
  L-Arogenate <=> L-Phenylalanine. L-Arogenate <=> L-Phenylalanine + H2O + CO2 (R00691, EC 4.2.1.51). Catalysed by prephenate dehydratase: QLS71_004455.
  L-Glutamate 5-semialdehyde <=> L-Glutamate. L-Glutamate 5-semialdehyde + NADP+ + H2O <=> L-Glutamate + NADPH + H+ (R13148, EC 1.2.1.88). Catalysed by 1-pyrroline-5-carboxylate dehydrogenase: pruA (QLS71_003995).
  myo-Inositol <=> D-Glucuronate. myo-Inositol + Oxygen <=> D-Glucuronate + H2O (R01184, EC 1.13.99.1). Catalysed by inositol oxygenase: QLS71_001375.
  D-Glucose 1-phosphate <=> D-Glucose 6-phosphate (R08639, EC 5.4.2.2). Catalysed by phosphoglucomutase: QLS71_002055.
  Hexadecanoic acid <=> Palmitoyl-CoA. ATP + Hexadecanoic acid + CoA <=> AMP + Palmitoyl-CoA + Diphosphate (R01280, EC 6.2.1.3). Catalysed by long-chain-fatty-acid---CoA ligase: QLS71_011100.
  D-Ribose 5-phosphate <=> 5-Phospho-alpha-D-ribose 1-diphosphate. ATP + D-Ribose 5-phosphate <=> AMP + 5-Phospho-alpha-D-ribose 1-diphosphate (R01049, EC 2.7.6.1). Catalysed by ribose-phosphate pyrophosphokinase: QLS71_008025.
  2-Oxoadipate <=> Glutaryl-CoA. 2-Oxoadipate + CoA + NAD+ <=> Glutaryl-CoA + CO2 + NADH + H+ (R01933, EC 1.2.1.-). Catalysed by dihydrolipoyl dehydrogenase: lpdA; 2-oxoglutarate dehydrogenase E2 component (dihydrolipoamide succinyltransferase): odhB, QLS71_012850.
  Malonyl-[acyl-carrier protein] + Hexadecanoyl-[acp] <=> 3-Oxostearoyl-[acp]. Hexadecanoyl-[acp] + Malonyl-[acyl-carrier protein] <=> 3-Oxostearoyl-[acp] + Acyl-carrier protein + CO2 (R07762, EC 2.3.1.179). Catalysed by 3-oxoacyl-[acyl-carrier-protein] synthase II: fabF.
  3-Oxostearoyl-[acp] <=> (3R)-3-Hydroxyoctadecanoyl-[acyl-carrier protein]. 3-Oxostearoyl-[acp] + NADPH + H+ <=> (3R)-3-Hydroxyoctadecanoyl-[acyl-carrier protein] + NADP+ (R07763, EC 1.1.1.100). Catalysed by 3-oxoacyl-[acyl-carrier protein] reductase: QLS71_003725, QLS71_014315, fabG, QLS71_017060, QLS71_017855.
  (2E)-Octadecenoyl-[acp] <=> Octadecanoyl-[acyl-carrier protein]. (2E)-Octadecenoyl-[acp] + NADH + H+ <=> Octadecanoyl-[acyl-carrier protein] + NAD+ (R07765, EC 1.3.1.9). Catalysed by enoyl-[acyl-carrier protein] reductase I: QLS71_019100; enoyl-[acyl-carrier protein] reductase II: QLS71_017345.
  Links beta-Carotene and Zeaxanthin. beta-Carotene + 4 Reduced ferredoxin + 2 H+ + 2 Oxygen <=> Zeaxanthin + 4 Oxidized ferredoxin + 2 H2O (R09747, EC 1.14.15.24). Catalysed by beta-carotene 3-hydroxylase: QLS71_001730.
  Acyl-carrier protein <=> Pantetheine 4'-phosphate. Acyl-carrier protein + H2O <=> Pantetheine 4'-phosphate + Apo-[acyl-carrier protein] (R01623, EC 3.1.4.14). Catalysed by acyl carrier protein phosphodiesterase: QLS71_015710.
  Hexadecanoyl-[acp] <=> Hexadecenoyl-[acyl-carrier protein]. Hexadecanoyl-[acp] + 2 Reduced ferredoxin + Oxygen + 2 H+ <=> Hexadecenoyl-[acyl-carrier protein] + 2 Oxidized ferredoxin + 2 H2O (R08161, EC 1.14.19.2). Catalysed by acyl-[acyl-carrier protein] desaturase: QLS71_006065.
  Acetoacetyl-CoA <=> Acetoacetate. Succinyl-CoA + Acetoacetate <=> Succinate + Acetoacetyl-CoA (R00410, EC 2.8.3.5). Catalysed by 3-oxoacid CoA-transferase subunit A: QLS71_006530; 3-oxoacid CoA-transferase subunit B: QLS71_006520.
  Acetoacetyl-CoA <=> (S)-3-Hydroxybutanoyl-CoA. (S)-3-Hydroxybutanoyl-CoA + NADP+ <=> Acetoacetyl-CoA + NADPH + H+ (R01976, EC 1.1.1.157). Catalysed by 3-hydroxybutyryl-CoA dehydrogenase: QLS71_017270.
  Propanoyl-CoA <=> Propanoyl phosphate. Propanoyl-CoA + Orthophosphate <=> Propanoyl phosphate + CoA (R00921, EC 2.3.1.8). Catalysed by phosphate acetyltransferase: pta.
  Propanoyl-CoA <=> 2-Methylacetoacetyl-CoA. Propanoyl-CoA + Acetyl-CoA <=> CoA + 2-Methylacetoacetyl-CoA (R00927, EC 2.3.1.16). Catalysed by acetyl-CoA acyltransferase: QLS71_011085.
  2,5-Dichloro-4-oxohex-2-enedioate <=> 2,5-Dichloro-carboxymethylenebut-2-en-4-olide. 2,5-Dichloro-carboxymethylenebut-2-en-4-olide + H2O <=> 2,5-Dichloro-4-oxohex-2-enedioate (R06835, EC 3.1.1.45). Catalysed by carboxymethylenebutenolidase: QLS71_010610.
  L-Glutamate <=> L-Glutamine. L-Glutamine + H2O <=> L-Glutamate + Ammonia (R00256, EC 6.3.5.5). Catalysed by carbamoyl-phosphate synthase large subunit: carB, QLS71_016935; carbamoyl-phosphate synthase small subunit: carA.
  2-Oxoglutaramate <=> 2-Oxoglutarate. 2-Oxoglutaramate + H2O <=> 2-Oxoglutarate + Ammonia (R00269, EC 3.5.1.3). Catalysed by omega-amidase: QLS71_005340.
